# Cardiolipin Biosynthesis CL(i-14:0/i-13:0/i-16:0/i-15:0) (SMP0062158, PW063110)

Organism: Homo sapiens
Category: Disease

## Summary
Cardiolipin (CL) is an important component of the inner mitochondrial membrane where it constitutes about 20% of the total lipid composition. It is essential for the optimal function of numerous enzymes that are involved in mitochondrial energy metabolism. (Wikipedia) Cardiolipin biosynthesis occurs mainly in the mitochondria, but there also exists an alternative synthesis route for CDP-diacylglycerol that takes place in the endoplasmic reticulum. This second route may supplement this pathway. All membrane-localized enzymes are coloured dark green in the image. First, dihydroxyacetone phosphate (or glycerone phosphate) from glycolysis is used by the cytosolic enzyme glycerol-3-phosphate dehydrogenase [NAD(+)] to synthesize sn-glycerol 3-phosphate. Second, the mitochondrial outer membrane enzyme glycerol-3-phosphate acyltransferase esterifies an acyl-group to the sn-1 position of sn-glycerol 3-phosphate to form 1-acyl-sn-glycerol 3-phosphate (lysophosphatidic acid or LPA). Third, the enzyme 1-acyl-sn-glycerol-3-phosphate acyltransferase converts LPA into phosphatidic acid (PA or 1,2-diacyl-sn-glycerol 3-phosphate) by esterifying an acyl-group to the sn-2 position of the glycerol backbone. PA is then transferred to the inner mitochondrial membrane to continue cardiolipin synthesis. Fourth, magnesium-dependent phosphatidate cytidylyltransferase catalyzes the conversion of PA into CDP-diacylglycerol. Fifth, CDP-diacylglycerol--glycerol-3-phosphate 3-phosphatidyltransferase synthesizes phosphatidylglycerophosphate (PGP). Sixth, phosphatidylglycerophosphatase and protein-tyrosine phosphatase dephosphorylates PGP to form phosphatidylglycerol (PG). Last, cardiolipin synthase catalyzes the synthesis of cardiolipin by transferring a phosphatidyl group from a second CDP-diacylglycerol to PG. It requires a divalent metal cation cofactor. Newly synthesized cardiolipins undergo remodeling, a process carried out by the enzyme tafazzin. A mutated tafazzin gene disrupts this post-synthetic remodeling and causes Barth syndrome (BTHS), an X-linked human disease (PMID: 16973164). BTHS patients seem to lack acyl specificity and consequently, many potential cardiolipin species can exist (PMID: 16226238).

## Reactions and transport
1. NADH + Dihydroxyacetone phosphate + Hydrogen Ion => NAD + Glycerol 3-phosphate; enzyme: Glycerol-3-phosphate dehydrogenase [NAD(+)], cytoplasmic (GPD1)
2. Isotetradecanoyl-CoA + Glycerol 3-phosphate => Coenzyme A + LPA(i-14:0/0:0); enzyme: Glycerol-3-phosphate acyltransferase 1, mitochondrial (GPAM)
3. LPA(i-14:0/0:0) + Isotridecanoyl-CoA => PA(i-14:0/i-13:0) + Coenzyme A; enzyme: 1-acyl-sn-glycerol-3-phosphate acyltransferase epsilon (AGPAT5)
4. PA(i-14:0/i-13:0) + Cytidine triphosphate => CDP-DG(i-14:0/i-13:0) + Pyrophosphate; enzyme: Phosphatidate cytidylyltransferase 2 (CDS2); EC 2.7.7.41
5. CDP-DG(i-14:0/i-13:0) + Glycerol 3-phosphate => Cytidine monophosphate + PGP(i-14:0/i-13:0); enzyme: CDP-diacylglycerol--glycerol-3-phosphate 3-phosphatidyltransferase, mitochondrial (PGS1); EC 2.7.8.5
6. Water + PGP(i-14:0/i-13:0) => PG(i-14:0/i-13:0) + Phosphate; enzyme: Phosphatidylglycerophosphatase and protein-tyrosine phosphatase 1 (PTPMT1)
7. PG(i-14:0/i-13:0) + CDP-DG(i-16:0/i-15:0) => Cytidine monophosphate + CL(i-14:0/i-13:0/i-16:0/i-15:0); enzyme: Cardiolipin synthase (CRLS1)

## Linked pathways
Glycolysis via Dihydroxyacetone phosphate

## Proteins
Phosphatidate cytidylyltransferase 2 (CDS2, O95674); Cardiolipin synthase (CRLS1, Q9UJA2); CDP-diacylglycerol--glycerol-3-phosphate 3-phosphatidyltransferase, mitochondrial (PGS1, Q32NB8); Glycerol-3-phosphate acyltransferase 1, mitochondrial (GPAM, Q9HCL2); Glycerol-3-phosphate dehydrogenase [NAD(+)], cytoplasmic (GPD1, P21695); Phosphatidylglycerophosphatase and protein-tyrosine phosphatase 1 (PTPMT1, Q8WUK0); 1-acyl-sn-glycerol-3-phosphate acyltransferase epsilon (AGPAT5, Q9NUQ2)

## Metabolites
CDP-DG(i-14:0/i-13:0); CDP-DG(i-16:0/i-15:0); CL(i-14:0/i-13:0/i-16:0/i-15:0); Coenzyme A; Cytidine monophosphate; Cytidine triphosphate; Dihydroxyacetone phosphate; Glycerol 3-phosphate; Hydrogen Ion; Isotetradecanoyl-CoA; Isotridecanoyl-CoA; LPA(i-14:0/0:0); NAD; NADH; PA(i-14:0/i-13:0); PG(i-14:0/i-13:0); PGP(i-14:0/i-13:0); Phosphate; Pyrophosphate; Water

## References
PMID 16678169, PMID 21173190, PMID 22409430, PMID 18238778, PMID 16460752, PMID 24549054, PMID 7772607, PMID 14702039, PMID 17974005